A KEGG organism pathway
Organism: Kitasatospora aureofaciens (Prokaryotes > Bacteria > Actinomycetota > Kitasatospora) (part 4 of 9)
Genes are placed on KEGG's reference pathway by orthology. The organism may not use every step.

## Reaction sequence 50
11) Hydrogenobyrinate a,c diamide <=> Cob(II)yrinate a,c diamide. Hydrogenobyrinate a,c diamide + Cobalt ion + ATP + H2O <=> Cob(II)yrinate a,c diamide + Orthophosphate + ADP + H+ (R05227, EC 6.6.1.2). Catalysed by cobaltochelatase CobN: B6264_00715.

## Reaction sequence 51 (genes listed for only part of it)
1) GTP <=> Formamidopyrimidine nucleoside triphosphate. GTP + H2O <=> Formamidopyrimidine nucleoside triphosphate (R00428, EC 3.5.4.16). Catalysed by GTP cyclohydrolase IA: B6264_09765.
2) Formamidopyrimidine nucleoside triphosphate <=> 2,5-Diaminopyrimidine nucleoside triphosphate. Formamidopyrimidine nucleoside triphosphate + H2O <=> 2,5-Diaminopyrimidine nucleoside triphosphate + Formate (R05046, EC 3.5.4.16). Catalysed by GTP cyclohydrolase IA: B6264_09765.
3) 2,5-Diaminopyrimidine nucleoside triphosphate <=> 2,5-Diamino-6-(5'-triphosphoryl-3',4'-trihydroxy-2'-oxopentyl)-amino-4-oxopyrimidine (R05048, EC 3.5.4.16). Catalysed by GTP cyclohydrolase IA: B6264_09765.
4) 2,5-Diamino-6-(5'-triphosphoryl-3',4'-trihydroxy-2'-oxopentyl)-amino-4-oxopyrimidine <=> 7,8-Dihydroneopterin 3'-triphosphate. 7,8-Dihydroneopterin 3'-triphosphate + H2O <=> 2,5-Diamino-6-(5'-triphosphoryl-3',4'-trihydroxy-2'-oxopentyl)-amino-4-oxopyrimidine (R04639, EC 3.5.4.16). Catalysed by GTP cyclohydrolase IA: B6264_09765.
5) 7,8-Dihydroneopterin 3'-triphosphate <=> Dihydroneopterin phosphate. Reaction R04638. No gene is listed for this step.
6) Dihydroneopterin phosphate <=> 7,8-Dihydroneopterin. Reaction R04621. No gene is listed for this step.
7) 7,8-Dihydroneopterin <=> 6-(Hydroxymethyl)-7,8-dihydropterin. 7,8-Dihydroneopterin <=> Glycolaldehyde + 6-(Hydroxymethyl)-7,8-dihydropterin (R03504, EC 4.1.2.25). Catalysed by 7,8-dihydroneopterin aldolase/epimerase/oxygenase: B6264_09735.
8) 6-(Hydroxymethyl)-7,8-dihydropterin <=> 6-Hydroxymethyl-7,8-dihydropterin diphosphate. ATP + 6-(Hydroxymethyl)-7,8-dihydropterin <=> AMP + 6-Hydroxymethyl-7,8-dihydropterin diphosphate (R03503, EC 2.7.6.3). Catalysed by 2-amino-4-hydroxy-6-hydroxymethyldihydropteridine diphosphokinase: B6264_09730.
9) From the product of step 7: 6-(Hydroxymethyl)-7,8-dihydropterin <=> Dihydropteroate. 6-(Hydroxymethyl)-7,8-dihydropterin + 4-Aminobenzoate <=> Dihydropteroate + H2O (R03066, EC 2.5.1.15). Catalysed by dihydropteroate synthase: B6264_07860, B6264_09745.
10) From the product of step 8: 6-Hydroxymethyl-7,8-dihydropterin diphosphate <=> Dihydropteroate. 6-Hydroxymethyl-7,8-dihydropterin diphosphate + 4-Aminobenzoate <=> Diphosphate + Dihydropteroate (R03067, EC 2.5.1.15). Catalysed by dihydropteroate synthase: B6264_07860, B6264_09745.
11) Dihydropteroate <=> Dihydrofolate. ATP + Dihydropteroate + L-Glutamate <=> ADP + Orthophosphate + Dihydrofolate (R02237, EC 6.3.2.12, 6.3.2.17). Catalysed by dihydrofolate synthase / folylpolyglutamate synthase: B6264_17150.
12) Dihydrofolate <=> Tetrahydrofolate. Reaction R00936 or R00939. No gene is listed for this step.

## Reaction sequence 52 (genes listed for only part of it)
1) L-Glutamate <=> L-Glutamyl-tRNA(Glu). tRNA(Glu) + L-Glutamate + ATP <=> L-Glutamyl-tRNA(Glu) + Diphosphate + AMP (R05578, EC 6.1.1.17). Catalysed by glutamyl-tRNA synthetase: B6264_06345.
2) L-Glutamyl-tRNA(Glu) <=> (S)-4-Amino-5-oxopentanoate. Reaction R04109 (B6264_13645), as in step 1 of reaction sequence 15.
3) (S)-4-Amino-5-oxopentanoate <=> 5-Aminolevulinate. Reaction R02272 (B6264_13735), as in step 2 of reaction sequence 15.
4) 5-Aminolevulinate <=> Porphobilinogen. Reaction R00036 (B6264_13660), as in step 3 of reaction sequence 15.
5) Porphobilinogen <=> Hydroxymethylbilane. Reaction R00084 (B6264_13650, B6264_20395), as in step 4 of reaction sequence 15.
6) Hydroxymethylbilane <=> Uroporphyrinogen III. Reaction R03165 (B6264_13655), as in step 5 of reaction sequence 15.
7) Uroporphyrinogen III <=> Coproporphyrinogen III. Reaction R03197 (B6264_04700), as in step 6 of reaction sequence 15.
8) Coproporphyrinogen III <=> Protoporphyrinogen IX. Reaction R03220 or R06895. No gene is listed for this step.
9) Protoporphyrinogen IX <=> Protoporphyrin. Protoporphyrinogen IX + 3 Oxygen <=> Protoporphyrin + 3 Hydrogen peroxide (R03222, EC 1.3.3.4). Catalysed by protoporphyrinogen/coproporphyrinogen III oxidase: B6264_04680.
10) Protoporphyrin <=> Heme. Protoporphyrin + Fe2+ <=> Heme + 2 H+ (R00310, EC 4.98.1.1). Catalysed by protoporphyrin/coproporphyrin ferrochelatase: B6264_05375.

## Reaction sequence 53 (genes listed for only part of it)
1) GTP <=> 2,5-Diamino-6-(5-phospho-D-ribosylamino)pyrimidin-4(3H)-one. GTP + 4 H2O <=> Formate + 2,5-Diamino-6-(5-phospho-D-ribosylamino)pyrimidin-4(3H)-one + 2 Orthophosphate (R00425, EC 3.5.4.25). Catalysed by GTP cyclohydrolase II: B6264_00745; 3,4-dihydroxy 2-butanone 4-phosphate synthase / GTP cyclohydrolase II: B6264_23305.
2) 2,5-Diamino-6-(5-phospho-D-ribosylamino)pyrimidin-4(3H)-one <=> 5-Amino-6-(5'-phosphoribosylamino)uracil. 2,5-Diamino-6-(5-phospho-D-ribosylamino)pyrimidin-4(3H)-one + H2O <=> 5-Amino-6-(5'-phosphoribosylamino)uracil + Ammonia (R03459, EC 3.5.4.26). Catalysed by diaminohydroxyphosphoribosylaminopyrimidine deaminase / 5-amino-6-(5-phosphoribosylamino)uracil reductase: B6264_08060.
3) 5-Amino-6-(5'-phosphoribosylamino)uracil <=> 5-Amino-6-(5'-phospho-D-ribitylamino)uracil. 5-Amino-6-(5'-phospho-D-ribitylamino)uracil + NADP+ <=> 5-Amino-6-(5'-phosphoribosylamino)uracil + NADPH + H+ (R03458, EC 1.1.1.193). Catalysed by diaminohydroxyphosphoribosylaminopyrimidine deaminase / 5-amino-6-(5-phosphoribosylamino)uracil reductase: B6264_08060.
4) 5-Amino-6-(5'-phospho-D-ribitylamino)uracil <=> 5-Amino-6-(1-D-ribitylamino)uracil. Reaction R07280. No gene is listed for this step.
5) New starting compound: D-Ribulose 5-phosphate <=> L-3,4-Dihydroxybutan-2-one 4-phosphate. D-Ribulose 5-phosphate <=> L-3,4-Dihydroxybutan-2-one 4-phosphate + Formate (R07281, EC 4.1.99.12). Catalysed by 3,4-dihydroxy 2-butanone 4-phosphate synthase / GTP cyclohydrolase II: B6264_23305.
6) 5-Amino-6-(1-D-ribitylamino)uracil + L-3,4-Dihydroxybutan-2-one 4-phosphate <=> 6,7-Dimethyl-8-(D-ribityl)lumazine. 5-Amino-6-(1-D-ribitylamino)uracil + L-3,4-Dihydroxybutan-2-one 4-phosphate <=> 6,7-Dimethyl-8-(D-ribityl)lumazine + 2 H2O + Orthophosphate (R04457, EC 2.5.1.78). Catalysed by 6,7-dimethyl-8-ribityllumazine synthase: B6264_23310.
7) 6,7-Dimethyl-8-(D-ribityl)lumazine <=> Riboflavin. 2 6,7-Dimethyl-8-(D-ribityl)lumazine <=> Riboflavin + 5-Amino-6-(1-D-ribitylamino)uracil (R00066, EC 2.5.1.9). Catalysed by riboflavin synthase: B6264_23295.
8) Riboflavin <=> FMN. ATP + Riboflavin <=> ADP + FMN (R00549, EC 2.7.1.26). Catalysed by riboflavin kinase / FMN adenylyltransferase: B6264_16760.
9) FMN <=> FAD. ATP + FMN <=> Diphosphate + FAD (R00161, EC 2.7.7.2). Catalysed by riboflavin kinase / FMN adenylyltransferase: B6264_16760.

## Reaction sequence 54 (genes listed for only part of it)
1) L-Leucine <=> 4-Methyl-2-oxopentanoate. L-Leucine + 2-Oxoglutarate <=> 4-Methyl-2-oxopentanoate + L-Glutamate (R01090, EC 2.6.1.42). Catalysed by branched-chain amino acid aminotransferase: B6264_06405, B6264_21550.
2) 4-Methyl-2-oxopentanoate + Enzyme N6-(lipoyl)lysine => [Dihydrolipoyllysine-residue (2-methylpropanoyl)transferase] S-(3-methylbutanoyl)dihydrolipoyllysine. 4-Methyl-2-oxopentanoate + Thiamin diphosphate <=> 3-Methyl-1-hydroxybutyl-ThPP + CO2 (R07601, EC 1.2.4.4). Catalysed by 2-oxoisovalerate dehydrogenase E1 component subunit alpha: B6264_11220, B6264_11720; 2-oxoisovalerate dehydrogenase E1 component subunit beta: B6264_11215, B6264_11725. Then: 3-Methyl-1-hydroxybutyl-ThPP + Enzyme N6-(lipoyl)lysine <=> [Dihydrolipoyllysine-residue (2-methylpropanoyl)transferase] S-(3-methylbutanoyl)dihydrolipoyllysine + Thiamin diphosphate (R07602, EC 1.2.4.4). Catalysed by 2-oxoisovalerate dehydrogenase E1 component subunit alpha: B6264_11220, B6264_11720; 2-oxoisovalerate dehydrogenase E1 component subunit beta: B6264_11215, B6264_11725.
3) [Dihydrolipoyllysine-residue (2-methylpropanoyl)transferase] S-(3-methylbutanoyl)dihydrolipoyllysine <=> 3-Methylbutanoyl-CoA + Enzyme N6-(dihydrolipoyl)lysine. 3-Methylbutanoyl-CoA + Enzyme N6-(dihydrolipoyl)lysine <=> CoA + [Dihydrolipoyllysine-residue (2-methylpropanoyl)transferase] S-(3-methylbutanoyl)dihydrolipoyllysine (R04097, EC 2.3.1.168). Catalysed by 2-oxoisovalerate dehydrogenase E2 component (dihydrolipoyl transacylase): B6264_11730.
4) Enzyme N6-(dihydrolipoyl)lysine <=> Enzyme N6-(lipoyl)lysine. Reaction R07618 (B6264_18795, B6264_29490), as in step 6 of reaction sequence 2.
5) From the product of step 3: 3-Methylbutanoyl-CoA <=> 3-Methylcrotonyl-CoA. 3-Methylbutanoyl-CoA + FAD <=> 3-Methylcrotonyl-CoA + FADH2 (R04095, EC 1.3.8.7). Catalysed by acyl-CoA dehydrogenase: B6264_01835.
6) 3-Methylcrotonyl-CoA <=> 3-Methylglutaconyl-CoA. ATP + 3-Methylcrotonyl-CoA + HCO3- <=> ADP + Orthophosphate + 3-Methylglutaconyl-CoA (R04138, EC 6.4.1.4). Catalysed by 3-methylcrotonyl-CoA carboxylase alpha subunit: B6264_16510; 3-methylcrotonyl-CoA carboxylase beta subunit: B6264_16515.
7) 3-Methylglutaconyl-CoA <=> (S)-3-Hydroxy-3-methylglutaryl-CoA. Reaction R02085. No gene is listed for this step.
8) (S)-3-Hydroxy-3-methylglutaryl-CoA <=> Acetoacetate. (S)-3-Hydroxy-3-methylglutaryl-CoA <=> Acetyl-CoA + Acetoacetate (R01360, EC 4.1.3.4). Catalysed by hydroxymethylglutaryl-CoA lyase: B6264_16505.

## Reaction sequence 55 (genes listed for only part of it)
1) Phosphoenolpyruvate + D-Erythrose 4-phosphate <=> 2-Dehydro-3-deoxy-D-arabino-heptonate 7-phosphate. Phosphoenolpyruvate + D-Erythrose 4-phosphate + H2O <=> 2-Dehydro-3-deoxy-D-arabino-heptonate 7-phosphate + Orthophosphate (R01826, EC 2.5.1.54). Catalysed by 3-deoxy-7-phosphoheptulonate synthase: B6264_12420, B6264_19065.
2) 2-Dehydro-3-deoxy-D-arabino-heptonate 7-phosphate <=> 3-Dehydroquinate. 2-Dehydro-3-deoxy-D-arabino-heptonate 7-phosphate <=> 3-Dehydroquinate + Orthophosphate (R03083, EC 4.2.3.4). Catalysed by 3-dehydroquinate synthase: B6264_21815.
3) 3-Dehydroquinate <=> 3-Dehydroshikimate. 3-Dehydroquinate <=> 3-Dehydroshikimate + H2O (R03084, EC 4.2.1.10). Catalysed by 3-dehydroquinate dehydratase II: B6264_21820.
4) 3-Dehydroshikimate <=> Shikimate. Reaction R02413. No gene is listed for this step.
5) Shikimate <=> Shikimate 3-phosphate. ATP + Shikimate <=> ADP + Shikimate 3-phosphate (R02412, EC 2.7.1.71). Catalysed by shikimate kinase: B6264_21810.
6) Shikimate 3-phosphate <=> 5-O-(1-Carboxyvinyl)-3-phosphoshikimate. Phosphoenolpyruvate + Shikimate 3-phosphate <=> Orthophosphate + 5-O-(1-Carboxyvinyl)-3-phosphoshikimate (R03460, EC 2.5.1.19). Catalysed by 3-phosphoshikimate 1-carboxyvinyltransferase: B6264_07520.
7) 5-O-(1-Carboxyvinyl)-3-phosphoshikimate <=> Chorismate. 5-O-(1-Carboxyvinyl)-3-phosphoshikimate <=> Chorismate + Orthophosphate (R01714, EC 4.2.3.5). Catalysed by chorismate synthase: B6264_21805.

## Reaction sequence 56
1) Chorismate <=> Anthranilate. Chorismate + Ammonia <=> Anthranilate + Pyruvate + H2O (R00985, EC 4.1.3.27). Catalysed by anthranilate synthase component I: B6264_19465. Alternatively: Chorismate + L-Glutamine <=> Anthranilate + Pyruvate + L-Glutamate (R00986, EC 4.1.3.27). Catalysed by anthranilate synthase component I: B6264_19465.
2) Anthranilate <=> N-(5-Phospho-D-ribosyl)anthranilate. N-(5-Phospho-D-ribosyl)anthranilate + Diphosphate <=> Anthranilate + 5-Phospho-alpha-D-ribose 1-diphosphate (R01073, EC 2.4.2.18). Catalysed by anthranilate phosphoribosyltransferase: B6264_18945.
3) N-(5-Phospho-D-ribosyl)anthranilate <=> 1-(2-Carboxyphenylamino)-1-deoxy-D-ribulose 5-phosphate (R03509, EC 5.3.1.24). Catalysed by phosphoribosyl isomerase A: B6264_19425.
4) 1-(2-Carboxyphenylamino)-1-deoxy-D-ribulose 5-phosphate <=> Indoleglycerol phosphate. 1-(2-Carboxyphenylamino)-1-deoxy-D-ribulose 5-phosphate <=> Indoleglycerol phosphate + CO2 + H2O (R03508, EC 4.1.1.48). Catalysed by indole-3-glycerol phosphate synthase: B6264_19490.
5) Indoleglycerol phosphate <=> L-Tryptophan. L-Serine + Indoleglycerol phosphate <=> L-Tryptophan + D-Glyceraldehyde 3-phosphate + H2O (R02722, EC 4.2.1.20). Catalysed by tryptophan synthase alpha chain: B6264_19500; tryptophan synthase beta chain: B6264_19495.

## Reaction sequence 57
1) L-Glutamine <=> Carbamoyl phosphate. Reaction R00575 (carB, B6264_21905), as in step 2 of reaction sequence 23.
2) Carbamoyl phosphate <=> N-Carbamoyl-L-aspartate. Carbamoyl phosphate + L-Aspartate <=> Orthophosphate + N-Carbamoyl-L-aspartate (R01397, EC 2.1.3.2). Catalysed by aspartate carbamoyltransferase catalytic subunit: B6264_21890.
3) N-Carbamoyl-L-aspartate <=> (S)-Dihydroorotate. (S)-Dihydroorotate + H2O <=> N-Carbamoyl-L-aspartate (R01993, EC 3.5.2.3). Catalysed by dihydroorotase: B6264_21895.
4) (S)-Dihydroorotate <=> Orotate. (S)-Dihydroorotate + Quinone <=> Orotate + Hydroquinone (R01868, EC 1.3.5.2). Catalysed by dihydroorotate dehydrogenase: B6264_21915.
5) Orotate + 5-Phospho-alpha-D-ribose 1-diphosphate <=> Orotidine 5'-phosphate. Orotidine 5'-phosphate + Diphosphate <=> Orotate + 5-Phospho-alpha-D-ribose 1-diphosphate (R01870, EC 2.4.2.10). Catalysed by orotate phosphoribosyltransferase: B6264_11880.
6) Orotidine 5'-phosphate <=> UMP. Orotidine 5'-phosphate <=> UMP + CO2 (R00965, EC 4.1.1.23). Catalysed by orotidine-5'-phosphate decarboxylase: B6264_21920.

## Reaction sequence 58
1) 5-Amino-6-(1-D-ribitylamino)uracil <=> 5-Amino-5-(4-hydroxybenzyl)-6-(D-ribitylimino)-5,6-dihydrouracil. 5-Amino-6-(1-D-ribitylamino)uracil + L-Tyrosine + S-Adenosyl-L-methionine <=> 5-Amino-5-(4-hydroxybenzyl)-6-(D-ribitylimino)-5,6-dihydrouracil + Iminoglycine + L-Methionine + 5'-Deoxyadenosine (R12161, EC 2.5.1.147). Catalysed by FO synthase: fbiC (B6264_08870).
2) 5-Amino-5-(4-hydroxybenzyl)-6-(D-ribitylimino)-5,6-dihydrouracil <=> 7,8-Didemethyl-8-hydroxy-5-deazariboflavin. 5-Amino-5-(4-hydroxybenzyl)-6-(D-ribitylimino)-5,6-dihydrouracil + S-Adenosyl-L-methionine <=> 7,8-Didemethyl-8-hydroxy-5-deazariboflavin + Ammonia + L-Methionine + 5'-Deoxyadenosine (R12162, EC 4.3.1.32). Catalysed by FO synthase: fbiC.
3) New starting compound: (2S)-2-Phospholactate <=> (2S)-Lactyl-2-diphospho-5'-guanosine. (2S)-2-Phospholactate + GTP <=> (2S)-Lactyl-2-diphospho-5'-guanosine + Diphosphate (R09397, EC 2.7.7.68). Catalysed by 2-phospho-L-lactate/phosphoenolpyruvate guanylyltransferase: B6264_06285.
4) (2S)-Lactyl-2-diphospho-5'-guanosine + 7,8-Didemethyl-8-hydroxy-5-deazariboflavin <=> Coenzyme F420-0. 7,8-Didemethyl-8-hydroxy-5-deazariboflavin + (2S)-Lactyl-2-diphospho-5'-guanosine <=> Coenzyme F420-0 + GMP (R09398, EC 2.7.8.28). Catalysed by LPPG:FO 2-phospho-L-lactate transferase: B6264_15385.
5) Coenzyme F420-0 <=> Coenzyme F420-1. Coenzyme F420-0 + GTP + L-Glutamate <=> Coenzyme F420-1 + GDP + Orthophosphate (R09399, EC 6.3.2.31). Catalysed by dehydro coenzyme F420 reductase / coenzyme F420-0:L-glutamate ligase / coenzyme F420-1:gamma-L-glutamate ligase: B6264_15380.
6) Coenzyme F420-1 <=> Coenzyme F420. Coenzyme F420-1 + GTP + L-Glutamate <=> Coenzyme F420 + GDP + Orthophosphate (R09400, EC 6.3.2.34). Catalysed by dehydro coenzyme F420 reductase / coenzyme F420-0:L-glutamate ligase / coenzyme F420-1:gamma-L-glutamate ligase: B6264_15380.

## Reaction sequence 59 (genes listed for only part of it)
1) Phenylacetic acid <=> Phenylacetyl-CoA. Reaction R02539. No gene is listed for this step.
2) Phenylacetyl-CoA <=> 2-(1,2-Epoxy-1,2-dihydrophenyl)acetyl-CoA. Phenylacetyl-CoA + Oxygen + NADPH + H+ <=> 2-(1,2-Epoxy-1,2-dihydrophenyl)acetyl-CoA + H2O + NADP+ (R09838, EC 1.14.13.149). Catalysed by ring-1,2-phenylacetyl-CoA epoxidase subunit PaaA: B6264_01635; ring-1,2-phenylacetyl-CoA epoxidase subunit PaaB: B6264_01630; ring-1,2-phenylacetyl-CoA epoxidase subunit PaaC: B6264_01625; ring-1,2-phenylacetyl-CoA epoxidase subunit PaaD: B6264_01620; ring-1,2-phenylacetyl-CoA epoxidase subunit PaaE: B6264_01615.
3) 2-(1,2-Epoxy-1,2-dihydrophenyl)acetyl-CoA <=> 2-Oxepin-2(3H)-ylideneacetyl-CoA (R09837, EC 5.3.3.18). Catalysed by 2-(1,2-epoxy-1,2-dihydrophenyl)acetyl-CoA isomerase: B6264_07845.
4) 2-Oxepin-2(3H)-ylideneacetyl-CoA <=> 3-Oxo-5,6-dehydrosuberyl-CoA semialdehyde. Reaction R09836. No gene is listed for this step.
5) 3-Oxo-5,6-dehydrosuberyl-CoA semialdehyde <=> 3-Oxo-5,6-dehydrosuberyl-CoA. Reaction R09820. No gene is listed for this step.
6) 3-Oxo-5,6-dehydrosuberyl-CoA <=> 5-Carboxy-2-pentenoyl-CoA. 3-Oxo-5,6-dehydrosuberyl-CoA + CoA <=> 5-Carboxy-2-pentenoyl-CoA + Acetyl-CoA (R09839, EC 2.3.1.223). Catalysed by 2-(1,2-epoxy-1,2-dihydrophenyl)acetyl-CoA isomerase: B6264_07845.
7) 5-Carboxy-2-pentenoyl-CoA <=> (3S)-3-Hydroxyadipyl-CoA. 5-Carboxy-2-pentenoyl-CoA + H2O <=> (3S)-3-Hydroxyadipyl-CoA (R06942, EC 4.2.1.17). Catalysed by enoyl-CoA hydratase: B6264_01875; 3-hydroxyacyl-CoA dehydrogenase / enoyl-CoA hydratase / 3-hydroxybutyryl-CoA epimerase: B6264_20545.
8) (3S)-3-Hydroxyadipyl-CoA <=> 3-Oxoadipyl-CoA. (3S)-3-Hydroxyadipyl-CoA + NAD+ <=> 3-Oxoadipyl-CoA + NADH + H+ (R06941, EC 1.1.1.157, 1.1.1.35). Catalysed by 3-hydroxybutyryl-CoA dehydrogenase: B6264_03980, B6264_06930, B6264_21375; 3-hydroxyacyl-CoA dehydrogenase / enoyl-CoA hydratase / 3-hydroxybutyryl-CoA epimerase: B6264_20545.
9) 3-Oxoadipyl-CoA <=> Succinyl-CoA. Succinyl-CoA + Acetyl-CoA <=> CoA + 3-Oxoadipyl-CoA (R00829, EC 2.3.1.16). Catalysed by acetyl-CoA acyltransferase: B6264_04720.

## Reaction sequence 60 (genes listed for only part of it)
1) Sulfur-carrier protein <=> Adenylyl-[sulfur-carrier protein]. Reaction R07459. No gene is listed for this step.
2) Adenylyl-[sulfur-carrier protein] <=> Thiocarboxy-[sulfur-carrier protein]. Reaction R07461. No gene is listed for this step.
3) New starting compound: Glycine <=> Iminoglycine. Glycine + Oxygen <=> Iminoglycine + Hydrogen peroxide (R07463, EC 1.4.3.19). Catalysed by glycine oxidase: B6264_19100.
4) 1-Deoxy-D-xylulose 5-phosphate + Iminoglycine + Thiocarboxy-[sulfur-carrier protein] <=> 2-[(2R,5Z)-2-Carboxy-4-methylthiazol-5(2H)-ylidene]ethyl phosphate. 1-Deoxy-D-xylulose 5-phosphate + Iminoglycine + Thiocarboxy-[sulfur-carrier protein] <=> 2-[(2R,5Z)-2-Carboxy-4-methylthiazol-5(2H)-ylidene]ethyl phosphate + Sulfur-carrier protein + 2 H2O (R10247, EC 2.8.1.10). Catalysed by thiazole synthase: B6264_19090.
5) 2-[(2R,5Z)-2-Carboxy-4-methylthiazol-5(2H)-ylidene]ethyl phosphate <=> 2-(2-Carboxy-4-methylthiazol-5-yl)ethyl phosphate. Reaction R09977. No gene is listed for this step.
6) New starting compound: Aminoimidazole ribotide <=> 4-Amino-2-methyl-5-(phosphooxymethyl)pyrimidine. Aminoimidazole ribotide + S-Adenosyl-L-methionine <=> 4-Amino-2-methyl-5-(phosphooxymethyl)pyrimidine + 5'-Deoxyadenosine + L-Methionine + Formate + CO (R03472, EC 4.1.99.17). Catalysed by phosphomethylpyrimidine synthase: B6264_11170.
7) 4-Amino-2-methyl-5-(phosphooxymethyl)pyrimidine <=> 4-Amino-5-hydroxymethyl-2-methylpyrimidine diphosphate. ATP + 4-Amino-2-methyl-5-(phosphooxymethyl)pyrimidine <=> ADP + 4-Amino-5-hydroxymethyl-2-methylpyrimidine diphosphate (R04509, EC 2.7.4.7). Catalysed by hydroxymethylpyrimidine/phosphomethylpyrimidine kinase: B6264_06245.
8) 4-Amino-5-hydroxymethyl-2-methylpyrimidine diphosphate + 2-(2-Carboxy-4-methylthiazol-5-yl)ethyl phosphate <=> Thiamin monophosphate. 4-Amino-5-hydroxymethyl-2-methylpyrimidine diphosphate + 2-(2-Carboxy-4-methylthiazol-5-yl)ethyl phosphate <=> Thiamin monophosphate + Diphosphate + CO2 (R10712, EC 2.5.1.3). Catalysed by thiamine-phosphate pyrophosphorylase: B6264_19115.
9) Thiamin monophosphate <=> Thiamin diphosphate. ATP + Thiamin monophosphate <=> ADP + Thiamin diphosphate (R00617, EC 2.7.4.16). Catalysed by thiamine-monophosphate kinase: B6264_06255.

## Reaction sequence 61 (genes listed for only part of it)
1) trans-Cinnamate <=> cis-3-(3-Carboxyethenyl)-3,5-cyclohexadiene-1,2-diol. trans-Cinnamate + Oxygen + NADH + H+ <=> cis-3-(3-Carboxyethenyl)-3,5-cyclohexadiene-1,2-diol + NAD+ (R06783, EC 1.14.12.19). Catalysed by 3-phenylpropionate/trans-cinnamate dioxygenase ferredoxin reductase component: B6264_19105, B6264_23955, B6264_24055, B6264_28300; 3-phenylpropionate/trans-cinnamate dioxygenase ferredoxin component: B6264_04400.
2) cis-3-(3-Carboxyethenyl)-3,5-cyclohexadiene-1,2-diol <=> trans-2,3-Dihydroxycinnamate. Reaction R06785. No gene is listed for this step.
3) From the substrate of step 1: trans-Cinnamate <=> trans-3-Hydroxycinnamate. Reaction R06781. No gene is listed for this step.
4) trans-3-Hydroxycinnamate <=> trans-2,3-Dihydroxycinnamate. trans-3-Hydroxycinnamate + Oxygen + NADH + H+ <=> trans-2,3-Dihydroxycinnamate + H2O + NAD+ (R06787, EC 1.14.13.127). Catalysed by 3-(3-hydroxy-phenyl)propionate hydroxylase: B6264_05790.
5) trans-2,3-Dihydroxycinnamate <=> 2-Hydroxy-6-ketononatrienedioate. Reaction R06788. No gene is listed for this step.
6) 2-Hydroxy-6-ketononatrienedioate <=> 2-Hydroxy-2,4-pentadienoate. Reaction R06789. No gene is listed for this step.
7) 2-Hydroxy-2,4-pentadienoate <=> 4-Hydroxy-2-oxopentanoate. 2-Hydroxy-2,4-pentadienoate + H2O <=> 4-Hydroxy-2-oxopentanoate (R02601, EC 4.2.1.80). Catalysed by 2-keto-4-pentenoate hydratase: B6264_30500.
8) 4-Hydroxy-2-oxopentanoate <=> Acetaldehyde. Acetaldehyde + Pyruvate <=> 4-Hydroxy-2-oxopentanoate (R00750, EC 4.1.3.39). Catalysed by 4-hydroxy 2-oxovalerate aldolase: B6264_30510.
9) Acetaldehyde <=> Acetyl-CoA. Acetaldehyde + CoA + NAD+ <=> Acetyl-CoA + NADH + H+ (R00228, EC 1.2.1.10). Catalysed by acetaldehyde dehydrogenase: B6264_30505.

## Reaction sequence 62 (genes listed for only part of it)
1) Xanthine <=> Urate. Reaction R02103 or R02107. No gene is listed for this step.
2) Urate <=> 5-Hydroxyisourate. Urate + Oxygen + H2O <=> 5-Hydroxyisourate + Hydrogen peroxide (R02106, EC 1.7.3.3). Catalysed by urate oxidase: B6264_01120.
3) 5-Hydroxyisourate <=> 5-Hydroxy-2-oxo-4-ureido-2,5-dihydro-1H-imidazole-5-carboxylate. 5-Hydroxyisourate + H2O <=> 5-Hydroxy-2-oxo-4-ureido-2,5-dihydro-1H-imidazole-5-carboxylate (R06601, EC 3.5.2.17). Catalysed by 5-hydroxyisourate hydrolase: B6264_01115.
4) 5-Hydroxy-2-oxo-4-ureido-2,5-dihydro-1H-imidazole-5-carboxylate <=> (S)-Allantoin. 5-Hydroxy-2-oxo-4-ureido-2,5-dihydro-1H-imidazole-5-carboxylate <=> (S)-Allantoin + CO2 (R06604, EC 4.1.1.97). Catalysed by 2-oxo-4-hydroxy-4-carboxy-5-ureidoimidazoline decarboxylase: B6264_01110, B6264_14880.
5) (S)-Allantoin <=> Allantoate. (S)-Allantoin + H2O <=> Allantoate (R02425, EC 3.5.2.5). Catalysed by allantoinase: B6264_01080.
6) Allantoate <=> Urea. Allantoate + H2O <=> (S)-Ureidoglycolate + Urea (R02422, EC 3.5.3.4). Catalysed by allantoicase: B6264_01075.

## Reaction sequence 63 (genes listed for only part of it)
1) L-Tryptophan <=> L-Formylkynurenine. L-Tryptophan + Oxygen <=> L-Formylkynurenine (R00678, EC 1.13.11.11). Catalysed by tryptophan 2,3-dioxygenase: B6264_18170.
2) L-Formylkynurenine <=> L-Kynurenine. Reaction R01959. No gene is listed for this step.
3) L-Kynurenine <=> 3-Hydroxy-L-kynurenine. Reaction R01960. No gene is listed for this step.
4) 3-Hydroxy-L-kynurenine <=> 3-Hydroxyanthranilate. 3-Hydroxy-L-kynurenine + H2O <=> 3-Hydroxyanthranilate + L-Alanine (R02668, EC 3.7.1.3). Catalysed by kynureninase: B6264_18165.
5) 3-Hydroxyanthranilate <=> 2-Amino-3-carboxymuconate semialdehyde. Reaction R02665. No gene is listed for this step.
6) 2-Amino-3-carboxymuconate semialdehyde <=> Quinolinate. Quinolinate + H2O <=> 2-Amino-3-carboxymuconate semialdehyde (R04293). Non-enzymatic.
7) Quinolinate <=> Nicotinate D-ribonucleotide. Reaction R03348 (B6264_13470), as in step 3 of reaction sequence 27.
8) Nicotinate D-ribonucleotide <=> Deamino-NAD+. Reaction R03005 (B6264_17260), as in step 4 of reaction sequence 27.
9) Deamino-NAD+ <=> NAD+. Reaction R00257 (B6264_18605), as in step 5 of reaction sequence 27.

## Reaction sequence 64 (genes listed for only part of it)
1) Uracil <=> 5,6-Dihydrouracil. Reaction R00978 or R00977. No gene is listed for this step.
2) 5,6-Dihydrouracil <=> 3-Ureidopropionate. 5,6-Dihydrouracil + H2O <=> 3-Ureidopropionate (R02269, EC 3.5.2.2). Catalysed by dihydropyrimidinase: B6264_01690.
3) 3-Ureidopropionate <=> beta-Alanine. 3-Ureidopropionate + H2O <=> beta-Alanine + CO2 + Ammonia (R00905, EC 3.5.1.6). Catalysed by beta-ureidopropionase: B6264_01695; beta-ureidopropionase / N-carbamoyl-L-amino-acid hydrolase: B6264_15155.
4) New starting compound: Thymine <=> (R)-5,6-Dihydrothymine. Reaction R01415 or R11026. No gene is listed for this step.
5) (R)-5,6-Dihydrothymine <=> (R)-3-Ureidoisobutyrate. (R)-5,6-Dihydrothymine + H2O <=> (R)-3-Ureidoisobutyrate (R03055, EC 3.5.2.2). Catalysed by dihydropyrimidinase: B6264_01690.
6) (R)-3-Ureidoisobutyrate <=> (R)-3-Amino-2-methylpropanoate. (R)-3-Ureidoisobutyrate + H2O <=> (R)-3-Amino-2-methylpropanoate + CO2 + Ammonia (R04666, EC 3.5.1.6). Catalysed by beta-ureidopropionase: B6264_01695; beta-ureidopropionase / N-carbamoyl-L-amino-acid hydrolase: B6264_15155.

## Reaction sequence 65 (genes listed for only part of it)
1) L-Tyrosine <=> 3-(4-Hydroxyphenyl)pyruvate. L-Tyrosine + 2-Oxoglutarate <=> 3-(4-Hydroxyphenyl)pyruvate + L-Glutamate (R00734, EC 2.6.1.1, 2.6.1.9). Catalysed by aspartate aminotransferase: B6264_14090; histidinol-phosphate aminotransferase: B6264_04125, B6264_11100, B6264_19410, B6264_28355.
2) 3-(4-Hydroxyphenyl)pyruvate <=> Homogentisate. 3-(4-Hydroxyphenyl)pyruvate + Oxygen <=> Homogentisate + CO2 (R02521, EC 1.13.11.27). Catalysed by 4-hydroxyphenylpyruvate dioxygenase: B6264_01845.
3) Homogentisate <=> 4-Maleylacetoacetate. Homogentisate + Oxygen <=> 4-Maleylacetoacetate (R02519, EC 1.13.11.5). Catalysed by homogentisate 1,2-dioxygenase: B6264_01850.
4) 4-Maleylacetoacetate <=> 4-Fumarylacetoacetate. Reaction R03181. No gene is listed for this step.
5) 4-Fumarylacetoacetate <=> Acetoacetate + Fumarate. Acetoacetate + Fumarate <=> 4-Fumarylacetoacetate + H2O (R01364, EC 3.7.1.2). Catalysed by fumarylacetoacetase: B6264_01860.

## Reaction sequence 66 (genes listed for only part of it)
1) L-Valine <=> 3-Methyl-2-oxobutanoic acid. Reaction R01214 (B6264_06405, B6264_21550), as in step 5 of reaction sequence 5.
2) 3-Methyl-2-oxobutanoic acid <=> 2-Dehydropantoate. 5,10-Methylenetetrahydrofolate + 3-Methyl-2-oxobutanoic acid + H2O <=> Tetrahydrofolate + 2-Dehydropantoate (R01226, EC 2.1.2.11). Catalysed by 3-methyl-2-oxobutanoate hydroxymethyltransferase: B6264_18455.
3) 2-Dehydropantoate <=> (R)-Pantoate. Reaction R02472. No gene is listed for this step.
4) New starting compound: L-Aspartate <=> beta-Alanine. L-Aspartate <=> beta-Alanine + CO2 (R00489, EC 4.1.1.11). Catalysed by aspartate 1-decarboxylase: B6264_13480.
5) (R)-Pantoate + beta-Alanine <=> Pantothenate. ATP + (R)-Pantoate + beta-Alanine <=> AMP + Diphosphate + Pantothenate (R02473, EC 6.3.2.1). Catalysed by pantoate--beta-alanine ligase: B6264_13485.

## Reaction sequence 67 (genes listed for only part of it)
1) D-Glucose 1-phosphate <=> ADP-glucose. Reaction R00948. No gene is listed for this step.
2) ADP-glucose <=> Amylose. Reaction R02421. No gene is listed for this step.
3) Amylose <=> Starch (R02110, EC 2.4.1.18). Catalysed by 1,4-alpha-glucan branching enzyme: B6264_06760.
4) Starch <=> Maltodextrin. Starch + n H2O <=> (n+1) Maltodextrin (R11261, EC 3.2.1.68). Catalysed by isoamylase: B6264_06725, B6264_19870.
5) Maltodextrin <=> 1-alpha-D-[(1->4)-alpha-D-Glucosyl](n-1)-alpha-D-glucopyranoside (R01824, EC 5.4.99.15). Catalysed by (1->4)-alpha-D-glucan 1-alpha-D-glucosylmutase: B6264_19865.
6) 1-alpha-D-[(1->4)-alpha-D-Glucosyl](n-1)-alpha-D-glucopyranoside <=> alpha,alpha-Trehalose. 1-alpha-D-[(1->4)-alpha-D-Glucosyl](n-1)-alpha-D-glucopyranoside + H2O <=> alpha,alpha-Trehalose + Maltodextrin (R11256, EC 3.2.1.141). Catalysed by maltooligosyltrehalose trehalohydrolase: B6264_19860.

## Reaction sequence 68
1) Acetyl-CoA <=> Malonyl-CoA. ATP + Acetyl-CoA + HCO3- <=> ADP + Orthophosphate + Malonyl-CoA (R00742, EC 6.4.1.2). Catalysed by acetyl-CoA/propionyl-CoA/long-chain acyl-CoA carboxylase, biotin carboxylase, biotin carboxyl carrier protein: B6264_15060.
2) Malonyl-CoA <=> Malonyl-[acyl-carrier protein]. Malonyl-CoA + Acyl-carrier protein <=> CoA + Malonyl-[acyl-carrier protein] (R01626, EC 2.3.1.39). Catalysed by [acyl-carrier-protein] S-malonyltransferase: B6264_17800.

This pathway is Metabolic pathways - Kitasatospora aureofaciens.
KEGG pathway kau01100
